One subsystem of v1 (niazchebuet/mazie_CH), a genome-scale metabolic model of Zea mays: 12 reactions and 1 gene.
The model file names no subsystems; reactions are grouped by the subsystem or pathway that their identifiers have in BiGG, VMH, KEGG or MetaCyc, so a group may be only a fragment of its pathway.

reaction | equation | compartment | EC | gene rule | PMID
Maleate cis-trans-isomerase | Maleic Acid <=> Fum |  Bundle sheath cytosol | - | - | -
Maleate cis-trans-isomerase | Maleic Acid <=> Fum |  Bundle sheath plastid | - | - | -
Maleate cis-trans-isomerase | Maleic Acid <=> Fum |  Mesophyll cytosol | - | - | -
Maleate cis-trans-isomerase | Maleic Acid <=> Fum |  Mesophyll plastid | - | - | -
(S,S)-butane-2,3-diol NAD+ oxidoreductase | NAD + (S,S)-Butane-2,3-Diol <=> H+ + NADH + Acetoin |  Bundle sheath cytosol | - | - | -
(S,S)-butane-2,3-diol NAD+ oxidoreductase | NAD + (S,S)-Butane-2,3-Diol <=> H+ + NADH + Acetoin |  Mesophyll cytosol | - | - | -
rxn02527 | H+ + NADH + Butanal <=> NAD + 1-Butanol |  Bundle sheath cytosol | - | - | -
rxn02527 | H+ + NADH + Butanal <=> NAD + 1-Butanol |  Mesophyll cytosol | - | - | -
(S,S)-Butane-2,3-diol NAD+ oxidoreductase | NAD + (S,S)-Butane-2,3-Diol <=> H+ + NADH + (S)-Acetoin |  Bundle sheath cytosol | - | - | -
(S,S)-Butane-2,3-diol NAD+ oxidoreductase | NAD + (S,S)-Butane-2,3-Diol <=> H+ + NADH + (S)-Acetoin |  Mesophyll cytosol | - | - | -
4-hydroxybutanoyl-CoA hydro-lyase | 4-Hydroxybutyryl-CoA <=> H2O + Vinylacetyl-CoA |  Bundle sheath plastid | - | LOC100273566 [GRMZM2G024482] | -
4-hydroxybutanoyl-CoA hydro-lyase | 4-Hydroxybutyryl-CoA <=> H2O + Vinylacetyl-CoA |  Mesophyll plastid | - | LOC100273566 [GRMZM2G024482] | -

Subsystem: Butanoate metabolism